One subsystem of Path2Models BMID000000142016, a genome-scale metabolic model of Sulfolobus islandicus (strain Y.N.15.51 / Yellowstone #2): 6 reactions and 12 genes.
The model assigns no subsystems; reactions are grouped by the KEGG pathway of their KEGG reaction, so a group may be only a fragment of its pathway. Arrows are two-way because the pipeline did not curate directions.

1. Homogentisate:oxygen 1,2-oxidoreductase (decyclizing), EC 1.13.11.5
   H(+) + 4-maleylacetoacetate <=> homogentisate + dioxygen  (intracellular)
   Genes: YN1551_RS10270 [YN1551_2104] or MetaCyc_GHVO_2180_MONOMER
   KEGG R02519

2. R05404, EC 1.13.11.2
   H(+) + 2-Hydroxy-6-oxoocta-2,4,7-trienoate <=> dioxygen + 3-Vinylcatechol  (intracellular)
   Genes: YN1551_RS12760 [YN1551_2660]
   KEGG R05404

3. 2-phenylacetamide amidohydrolase, EC 3.5.1.4
   H(+) + H2O + 2-phenylacetamide <=> H(+) + NH4(+) + phenylacetate  (intracellular)
   Genes: YN1551_RS12960 [YN1551_2702]
   KEGG R02540

4. R05551, EC 3.5.1.4, 3.5.1.49
   H2O + acrylamide <=> acrylate + NH4(+)  (intracellular)
   Genes: YN1551_RS12960 [YN1551_2702] or MetaCyc_GHVO_1526_MONOMER or MetaCyc_GHVO_2796_MONOMER or MetaCyc_GHVO_1654_MONOMER
   KEGG R05551

5. R05509, EC 2.8.3.12
   acetate + acryloyl-CoA(4-) <=> acrylate + acetyl-CoA(4-)  (intracellular)
   Genes: YN1551_RS08440 [YN1551_1721] or YN1551_RS08445 [YN1551_1722]
   KEGG R05509

6. 4-fumarylacetoacetate fumarylhydrolase, EC 3.7.1.2
   H2O + 4-fumarylacetoacetate(2-) <=> H(+) + acetoacetate + fumarate(2-)  (intracellular)
   Genes: MetaCyc_GHVO_361_MONOMER or MetaCyc_GHVO_542_MONOMER or MetaCyc_GHVO_3017_MONOMER
   KEGG R01364

Genes: YN1551_RS10270, MetaCyc_GHVO_2180_MONOMER, YN1551_RS12960, YN1551_RS08440, YN1551_RS08445, MetaCyc_GHVO_1526_MONOMER, MetaCyc_GHVO_2796_MONOMER, MetaCyc_GHVO_1654_MONOMER, YN1551_RS12760, MetaCyc_GHVO_361_MONOMER, MetaCyc_GHVO_542_MONOMER, MetaCyc_GHVO_3017_MONOMER

Subsystem: Styrene degradation